One subsystem of Recon2.2_FBC_trimmed_final (PhysiCelldFBA/dfba_sbml_models), a genome-scale metabolic model of an organism or community that the file does not name: 43 reactions and 66 genes.
The model file names no subsystems; reactions are grouped by the subsystem or pathway that their identifiers have in BiGG, VMH, KEGG or MetaCyc, so a group may be only a fragment of its pathway.

- acetylcholine + water → acetate + choline + proton in the extracellular space. Acetylcholinesterase (EC 3.1.1.7, 3.1.1.8), encoded by HGNC_108.
- acetyl-CoA(4-) + choline ⇌ acetylcholine + coenzyme A(4-) in the nucleus. Choline O-acetyltransferase (EC 2.3.1.6), encoded by HGNC_1912.
- ATP(4-) + diglyceride ⇌ ADP(3-) + proton + phosphatidate(2-) in the cytoplasm. Diacylglycerol phosphate kinase (homo sapiens), encoded by HGNC_2849 or HGNC_2850 or HGNC_2851 or HGNC_2852 or HGNC_2853 or HGNC_2854 or HGNC_2855 or HGNC_2856 or HGNC_2857.
- CTP(4-) + proton + phosphatidate(2-) → CDP-diacylglycerol(2-) + diphosphate(3-) in the cytoplasm. phosphatidate cytidylyltransferase, encoded by HGNC_1800 or HGNC_1801.
- CDP-diacylglycerol(2-) + myo-inositol ⇌ CMP(2-) + proton + 1-phosphatidyl-1D-myo-inositol(1-) in the cytoplasm. phosphatidylinositol synthase (Homo sapiens), encoded by HGNC_1769.
- ATP(4-) + 1-phosphatidyl-1D-myo-inositol(1-) → ADP(3-) + proton + 1-phosphatidyl-1D-myo-inositol 4-phosphate(3-) in the cytoplasm. phosphatidylinositol 4-kinase, encoded by HGNC_30031 or HGNC_8983 or HGNC_8984.
- ATP(4-) + 4 proton + 1-phosphatidyl-1D-myo-inositol 4-phosphate(3-) → ADP(3-) + 1-phosphatidyl-1D-myo-inositol 4,5-bisphosphate in the cytoplasm. phosphatidylinositol 4-phosphate 5-kinase, encoded by HGNC_23785 or HGNC_23785 or HGNC_8994 or HGNC_8996 or HGNC_8995 or HGNC_23785.
- CDP-diacylglycerol(2-) + proton + phosphatidylglycerol(1-) → cardiolipin + CMP(2-) in the cytoplasm. cardiolipin synthase (homo sapiens), encoded by HGNC_16148.
- CDP-diacylglycerol(2-) + sn-glycerol 3-phosphate(2-) + 2 proton → CMP(2-) + phosphatidylglycerol phosphate in the cytoplasm. phosphatidyl-CMP: glycerophosphate phosphatidyltransferase, encoded by HGNC_30029.
- water + phosphatidylglycerol phosphate → 3 proton + phosphatidylglycerol(1-) + hydrogenphosphate in the cytoplasm. Phosphatidylglycerol phosphate phosphatase (homo sapiens), encoded by HGNC_26965.
- water + phosphatidyl-L-serine(1-) ⇌ proton + phosphatidate(2-) + L-serine in the cytoplasm. RE3301, encoded by HGNC_9068.
- phosphatidylcholine + L-serine ⇌ choline + phosphatidyl-L-serine(1-) in the cytoplasm. Phosphatidylserine synthase homo sapiens, encoded by HGNC_9587.
- acetyl-CoA(4-) + choline ⇌ acetylcholine + coenzyme A(4-) in the cytoplasm. Choline O-acetyltransferase (EC 2.3.1.6), encoded by HGNC_1912.
- ATP(4-) + choline → ADP(3-) + choline phosphate(1-) + proton in the cytoplasm. Choline kinase (EC 2.7.1.32), encoded by HGNC_1937 or HGNC_1938.
- choline phosphate(1-) + water → choline + hydrogenphosphate in the cytoplasm. choline phosphate phosphatase (EC 3.1.3.75), encoded by HGNC_16815.
- choline phosphate(1-) + CTP(4-) + proton → CDP-choline + diphosphate(3-) in the cytoplasm. choline phosphate cytididyltransferase (EC 2.7.7.15), encoded by HGNC_8754 or HGNC_8755.
- CDP-choline + diglyceride → CMP(2-) + proton + phosphatidylcholine in the cytoplasm. choline phosphotransferase, encoded by HGNC_17852 or HGNC_24289.
- water + phosphatidylcholine → choline + proton + phosphatidate(2-) in the cytoplasm. choline phosphatase, encoded by HGNC_9067 or HGNC_9068.
- water + phosphatidylcholine → fatty acid anion + proton + 1-lysophosphatidylcholine in the cytoplasm. phospholipase A2, encoded by HGNC_17934 or HGNC_18554 or HGNC_24791 or HGNC_30040 or HGNC_9031 or HGNC_9035 or HGNC_9036 or HGNC_9038 or HGNC_9039.
- water + 1-lysophosphatidylcholine → fatty acid anion + choline alfoscerate + proton in the cytoplasm. lysophospholipase, encoded by HGNC_15449 or HGNC_2014 or HGNC_9035.
- choline alfoscerate + water → choline + sn-glycerol 3-phosphate(2-) + proton in the cytoplasm. Glycerophosphodiester phosphodiesterase (Glycerophosphocholine) (EC 3.1.4.2, 3.1.4.46), no gene assigned.
- sn-glycerol 3-phosphate(2-) + NAD(1-) ⇌ glycerone phosphate(2-) + proton + NADH(2-) in the cytoplasm. glycerol-3-phosphate dehydrogenase (NAD) (EC 1.1.1.8, 1.1.1.94), encoded by HGNC_4455.
- phosphatidylethanolamine + L-serine ⇌ ethanolaminium(1+) + phosphatidyl-L-serine(1-) in the cytoplasm. Phosphatidylserine synthase homo sapiens, encoded by HGNC_15463.
- ATP(4-) + ethanolaminium(1+) → ADP(3-) + O-phosphonatoethanaminium(1-) + proton in the cytoplasm. Ethanolamine kinase (EC 2.7.1.82), encoded by HGNC_1937 or HGNC_24649 or HGNC_1937 or HGNC_25575 or HGNC_1938 or HGNC_1938.
- O-phosphonatoethanaminium(1-) + water → ethanolaminium(1+) + hydrogenphosphate in the cytoplasm. ethanolamine phosphate phosphatase (EC 3.1.3.75), encoded by HGNC_16815.
- CTP(4-) + O-phosphonatoethanaminium(1-) + proton → CDP-ethanolamine(1-) + diphosphate(3-) in the cytoplasm. phosphoethanolamine cytidyltransferase (EC 2.7.7.14), encoded by HGNC_8756.
- CDP-ethanolamine(1-) + diglyceride → CMP(2-) + proton + phosphatidylethanolamine in the cytoplasm. ethanolamine phosphotransferase (EC 2.7.8.1), encoded by HGNC_24289.
- O-phosphonatoethanaminium(1-) + water → acetaldehyde + ammonium + hydrogenphosphate in the cytoplasm. Ethanolamine-phosphate phospho-lyase (deaminating) EC:4.2.3.2, encoded by HGNC_14404.
- S-adenosyl-L-methionine + O-phosphonatoethanaminium(1-) ⇌ N-methylethanolaminium phosphate(1-) + S-adenosyl-L-homocysteine + proton in the cytoplasm. S-Adenosyl-L-methionine:ethanolamine-phosphate N-methyltransferase Glycerophospholipid metabolism EC:2.1.1.103, no gene assigned.
- ATP(4-) + diglyceride → ADP(3-) + proton + phosphatidate(2-) in the nucleus. Diacylglycerol phosphate kinase (homo sapiens), encoded by HGNC_2855 or HGNC_2857.
- ATP(4-) + glycerol → ADP(3-) + sn-glycerol 3-phosphate(2-) + proton in the mitochondrion. glycerol kinase (EC 2.7.1.30), encoded by HGNC_4289 or HGNC_4291.
- water + 2-acetyl-1-alkyl-sn-glycero-3-phosphocholine → acetate + 1-alkyl-sn-glycero-3-phosphocholine + proton in the extracellular space. Platelet-activating factor acetylhydrolase, encoded by HGNC_9040.
- water + phosphatidylcholine → choline + proton + phosphatidate(2-) in the Golgi apparatus. choline phosphatase, encoded by HGNC_9067.
- 3 S-adenosyl-L-methionine + phosphatidylethanolamine → 3 S-adenosyl-L-homocysteine + 3 proton + phosphatidylcholine in the endoplasmic reticulum. phosphatidylethanolamine N-methyltransferase, encoded by HGNC_8830.
- water + phosphatidylcholine → choline + proton + phosphatidate(2-) in the endoplasmic reticulum. choline phosphatase, encoded by HGNC_9067.
- water + phosphatidylcholine → fatty acid anion + proton + 1-lysophosphatidylcholine in the extracellular space. phospholipase A2, encoded by HGNC_13414 or HGNC_18554 or HGNC_30040 or HGNC_9029 or HGNC_9030 or HGNC_9031 or HGNC_9033 or HGNC_9038.
- proton + phosphatidyl-L-serine(1-) → carbon dioxide + phosphatidylethanolamine in the mitochondrion. Phosphatidylserine decarboxylase, encoded by HGNC_8999.
- 3 S-adenosyl-L-methionine + phosphatidylethanolamine → 3 S-adenosyl-L-homocysteine + 3 proton + phosphatidylcholine in the mitochondrion. phosphatidylethanolamine N-methyltransferase, encoded by HGNC_8830.
- water + phosphatidylcholine → choline + proton + phosphatidate(2-) in the mitochondrion. choline phosphatase, encoded by HGNC_9067.
- CTP(4-) + proton + phosphatidate(2-) → CDP-diacylglycerol(2-) + diphosphate(3-) in the mitochondrion. phosphatidate cytidylyltransferase, encoded by HGNC_1800 or HGNC_1801.
- glycerol + NADP(3-) ⇌ D-glyceraldehyde + proton + NADPH(4-) in the cytoplasm. Glycerol:NADP+ oxidoreductase Glycerolipid metabolism EC:1.1.1.2 EC:1.1.1.72, encoded by HGNC_380 or HGNC_381.
- water + 2-acetyl-1-alkyl-sn-glycero-3-phosphocholine → acetate + 1-alkyl-sn-glycero-3-phosphocholine + proton in the cytoplasm. Platelet-activating factor acetylhydrolase, encoded by (HGNC_8574 and HGNC_8575 and HGNC_8576) or (HGNC_8575 and HGNC_8576) or HGNC_8579.
- acetyl-CoA(4-) + 1-alkyl-sn-glycero-3-phosphocholine → coenzyme A(4-) + 2-acetyl-1-alkyl-sn-glycero-3-phosphocholine in the cytoplasm. alkyl glycerol phosphocholine acetyl transferase, no gene assigned.

Genes: HGNC_108, HGNC_1769, HGNC_1800, HGNC_1801, HGNC_17852, HGNC_24289, HGNC_1912, HGNC_16815, HGNC_8754, HGNC_8755, HGNC_1937, HGNC_1938, HGNC_16148, HGNC_2849, HGNC_2850, HGNC_2851, HGNC_2852, HGNC_2853, HGNC_2854, HGNC_2855, HGNC_2856, HGNC_2857, HGNC_24649, HGNC_25575, HGNC_4455, HGNC_4289, HGNC_4291, HGNC_15449, HGNC_2014, HGNC_9035, HGNC_8574, HGNC_8575, HGNC_8576, HGNC_8579, HGNC_9040, HGNC_9067, HGNC_9068, HGNC_8756, HGNC_8830, HGNC_26965, HGNC_30029, HGNC_23785, HGNC_8994, HGNC_8996, HGNC_8995, HGNC_30031, HGNC_8983, HGNC_8984, HGNC_17934, HGNC_18554, HGNC_24791, HGNC_30040, HGNC_9031, HGNC_9036, HGNC_9038, HGNC_9039, HGNC_13414, HGNC_9029, HGNC_9030, HGNC_9033, HGNC_8999, HGNC_9587, HGNC_15463, HGNC_14404, HGNC_380, HGNC_381

Subsystem: Glycerophospholipid metabolism